1235800.0 (lanl/friendlyNets): Valine, leucine and isoleucine biosynthesis
Organism: Lachnospiraceae bacterium 10-1
10 reactions and 11 genes.
The model file names no subsystems; reactions are grouped by the subsystem or pathway that their identifiers have in BiGG, VMH, KEGG or MetaCyc, so a group may be only a fragment of its pathway.

1. acetyl-CoA:3-methyl-2-oxobutanoate C-acetyltransferase (thioester-hydrolysing, carboxymethyl-forming) (rxn00902_c0), EC 2.3.3.13, 4.1.3.12
   H2O + Acetyl-CoA + 3-Methyl-2-oxobutanoate → 2-Isopropylmalate + CoA + H+  (cytosol)
   Genes: EOS74436.1 or EOS75749.1

2. 2-Isopropylmalate hydro-lyase (rxn02789_c0), EC 4.2.1.33
   2-Isopropylmalate ⇌ H2O + 2-Isopropylmaleate  (cytosol)
   Genes: EOS78461.1 or (EOS78461.1 and EOS78462.1) or EOS78462.1

3. 3-Isopropylmalate hydro-lyase (rxn02811_c0), EC 4.2.1.33
   3-Isopropylmalate ⇌ 2-Isopropylmaleate + H2O  (cytosol)
   Genes: EOS78461.1 or (EOS78461.1 and EOS78462.1) or EOS78462.1

4. (R)-2,3-Dihydroxy-3-methylpentanoate:NADP+ oxidoreductase (isomerizing) (rxn03435_c0), EC 1.1.1.86
   2,3-Dihydroxy-3-methylvalerate + NADP ⇌ (R)-3-Hydroxy-3-methyl-2-oxopentanoate + NADPH + H+  (cytosol)
   Genes: EOS78464.1

5. 3-Isopropylmalate:NAD+ oxidoreductase (rxn03062_c0), EC 1.1.1.85
   NAD + 3-Isopropylmalate ⇌ 2-isopropyl-3-oxosuccinate + NADH + H+  (cytosol)
   Genes: EOS78493.1

6. 2-Oxo-4-methyl-3-carboxypentanoate decarboxylation (rxn01208_c0)
   H+ + 2-isopropyl-3-oxosuccinate → CO2 + 4MOP  (cytosol)

7. (R)-2,3-Dihydroxy-3-methylpentanoate hydro-lyase (rxn03437_c0), EC 4.2.1.9
   2,3-Dihydroxy-3-methylvalerate → H2O + 3MOP  (cytosol)
   Genes: EOS78491.1

8. (2R,3S)-3-methylmalate:NAD+ oxidoreductase (rxn00735_c0), EC 1.1.1.85
   NADH + CO2 + 2-Oxobutyrate ⇌ D-erythro-3-Methylmalate + NAD  (cytosol)
   Genes: EOS78493.1

9. (R)-2,3-Dihydroxy-3-methylbutanoate:NADP+ oxidoreductase (isomerizing) (rxn03068_c0), EC 1.1.1.86
   NADP + 2,3-Dihydroxy-isovalerate ⇌ 2-Oxo-3-hydroxyisovalerate + NADPH + H+  (cytosol)
   Genes: EOS78464.1

10. pyruvate:2-oxobutanoate acetaldehydetransferase (decarboxylating) (rxn08043_c0), EC 2.2.1.6
   Pyruvate + H+ + 2-Oxobutyrate → 2-Aceto-2-hydroxybutanoate + CO2  (cytosol)
   Genes: EOS78466.1 or EOS78465.1 or EOS78467.1 or EOS78490.1

Genes: EOS74436.1, EOS75749.1, EOS78464.1, EOS78461.1, EOS78462.1, EOS78493.1, EOS78491.1, EOS78466.1, EOS78465.1, EOS78467.1, EOS78490.1